One subsystem of Lactobacillus crispatus strain VMC3 (Tjmoutinho/Lactobacillus), a genome-scale metabolic model of Lactobacillus crispatus: 3 reactions and 2 genes.
The model file names no subsystems; reactions are grouped by the subsystem or pathway that their identifiers have in BiGG, VMH, KEGG or MetaCyc, so a group may be only a fragment of its pathway.

1. trans-3-Chloro-2-propene-1-ol:NAD+ oxidoreductase, EC 1.1.1.1
   NAD + trans-3-Chloro-2-propene-1-ol ⇌ NADH + H+ + 3-Chloroallyl aldehyde  (cytosol)
   Genes: 47770_._28_._peg_._1050

2. cis-3-Chloro-2-propene-1-ol:NAD+ oxidoreductase, EC 1.1.1.1
   NAD + cis-3-Chloro-2-propene-1-ol ⇌ NADH + H+ + cis-3-Chloroallyl aldehyde  (cytosol)
   Genes: 47770_._28_._peg_._1050

3. dichloromethane chloride-lyase (adding H2O; chloride-hydrolysing; formaldehyde-forming), EC 4.5.1.3
   H2O + Dichloromethane ⇌ Formaldehyde + 2 H+ + 2 Cl-  (cytosol)
   Genes: 47770_._28_._peg_._1878

Subsystem: Chloroalkane and chloroalkene degradation